Xylene degradation in Klebsiella oxytoca
Subsystem of 571.706 (emmamglass/ProbioticsAndWomensHealth), a genome-scale metabolic model of Klebsiella oxytoca. It holds 18 reactions and 11 genes.
The model file names no subsystems; reactions are grouped by the subsystem or pathway that their identifiers have in BiGG, VMH, KEGG or MetaCyc, so a group may be only a fragment of its pathway.
Gene identifiers with a prefix, such as bmj:BMULJ_03625, appear to be sequence matches in KEGG and can belong to other species.

reaction | equation | compartment | EC | gene rule | PMID
rxn03690_c: 2-Hydroxy-5-Methyl-Cis,Cis-Muconate 2-Oxo-5-Methyl-Cis-Muconate Isomerase | 2-Hydroxy-5-methyl-cis,cis-muconate <-> 2-Oxo-5-methyl-cis-muconate | cytosol | 5.3.2.- | bmj:BMULJ_03625 or kox:KOX_19920 | -
rxn03594_c: 4-Methylbenzyl alcohol:NAD+ oxidoreductase | 4-Tolylcarbinol + NAD <-> p-Tolualdehyde + NADH + H+ | cytosol | 1.1.1.90 | bbet:F8237_17790 | -
rxn03601_c: p-Methylbenzaldehyde:NADP+ oxidoreductase | p-Tolualdehyde + H2O + NADP <-> Toluate + NADPH + 2 H+ | cytosol | 1.2.1.28, 1.2.1.7 | koe:A225_2826 | -
rxn03603_c: rxn03603 | Toluate + NADPH + O2 + H+ -> 4-Methylcyclohexa-3,5-diene-1,2-cis-diol-1-carboxylic acid + NADP | cytosol | 1.14.12.- | koc:AB185_22225 or pym:AK972_2991 or koc:AB185_22230 or koc:AB185_22220 | -
rxn03604_c: Cis-1,2-Dihydroxy-4-Methylcyclohexa-3,5-Diene-1-Carboxylate:Nad+ Oxidoreductase (Decarboxylating) | NAD + 4-Methylcyclohexa-3,5-diene-1,2-cis-diol-1-carboxylic acid -> 4-Methylcatechol + NADH + CO2 | cytosol | 1.3.1.67 | koc:AB185_22235 | -
rxn03607_c: 4-Methylcatechol:oxygen 2,3-oxidoreductase(decyclizing) | O2 + 4-Methylcatechol -> 2-Hydroxy-5-methyl-cis,cis-muconic semialdehyde + H+ | cytosol | 1.13.11.2 | svc:STVA_42970 | -
rxn03605_c: Cis-1,2-Dihydroxy-4-Methylcyclohexa-3,5-Diene-1-Carboxylate:Nadp+ Oxidoreductase (Decarboxylating) | NADP + 4-Methylcyclohexa-3,5-diene-1,2-cis-diol-1-carboxylic acid -> NADPH + CO2 + 4-Methylcatechol | cytosol | 1.3.1.67 | koc:AB185_22235 | -
rxn03602_c: benzoate 1,2-dioxygenase | NADH + O2 + H+ + Toluate -> 4-Methylcyclohexa-3,5-diene-1,2-cis-diol-1-carboxylic acid + NAD | cytosol | 1.14.12.- | koc:AB185_22225 or pym:AK972_2991 or koc:AB185_22230 or koc:AB185_22220 | -
rxn03650_c: rxn03650 | 2-Methylbenzyl alcohol + NAD <-> o-Tolualdehyde + NADH + H+ | cytosol | 1.1.1.90 | bbet:F8237_17790 | -
rxn03934_c: rxn03934 | o-Tolualdehyde + H2O + NADP <-> NADPH + 2 H+ + o-Toluate | cytosol | 1.2.1.28, 1.2.1.7 | koe:A225_2826 | -
rxn03728_c: rxn03728 | o-Toluate + NADH + O2 + H+ -> 1,2-Dihydroxy-6-methylcyclohexa-3,5-dienecarboxylate + NAD | cytosol | 1.14.12.- | koc:AB185_22225 or pym:AK972_2991 or koc:AB185_22230 or koc:AB185_22220 | -
rxn03625_c: 1,2-Dihydroxy-6-Methylcyclohexa-3,5-Dienecarboxylate:Nad+ Oxidoreductase (Decarboxylating) | 1,2-Dihydroxy-6-methylcyclohexa-3,5-dienecarboxylate + NAD -> NADH + CO2 + 3-Methylcatechol | cytosol | 1.3.1.68 | koc:AB185_22235 | -
rxn02861_c: 3-Methylcatechol:oxygen 2,3-oxidoreductase(decyclizing) | O2 + 3-Methylcatechol -> 2-Hydroxy-6-oxo-hept-2,4-dienoate + H+ | cytosol | 1.13.11.2 | svc:STVA_42970 | -
rxn03649_c: Benzyl alcohol dehydrogenase | 3-methylbenzylalcohol + NAD <-> m-Tolualdehyde + NADH + H+ | cytosol | 1.1.1.90 | bbet:F8237_17790 | -
rxn03935_c: rxn03935 | m-Tolualdehyde + H2O + NADP <-> m-toluate + NADPH + 2 H+ | cytosol | 1.2.1.28, 1.2.1.7 | koe:A225_2826 | -
rxn03936_c: benzoate 1,2-dioxygenase | m-toluate + NADH + O2 + H+ -> 1,2-Dihydroxy-3-methylcyclohexa-3,5-dienecarboxylate + NAD | cytosol | 1.14.12.- | koc:AB185_22225 or pym:AK972_2991 or koc:AB185_22230 or koc:AB185_22220 | -
rxn03620_c: 1,6-Dihydroxy-5-Methylcyclohexa-2,4-Dienecarboxylate:Nad+ Oxidoreductase (Decarboxylating) | 1,2-Dihydroxy-3-methylcyclohexa-3,5-dienecarboxylate + NAD -> NADH + CO2 + 3-Methylcatechol | cytosol | 1.3.1.- | koc:AB185_22235 | -
rxn09944_c: Propanal:Nad+ Oxidoreductase (Coa-Acylating) | NAD + CoA + Propanal <-> NADH + H+ + Propionyl-CoA | cytosol | 1.2.1.-, 1.2.1.87 | koc:AB185_12440 | -